A KEGG organism pathway
Organism: Priestia megaterium DSM 319 (Prokaryotes > Bacteria > Bacilli > Priestia)
Genes are placed on KEGG's reference pathway by orthology. The organism may not use every step.

## Reaction sequence 1 (genes listed for only part of it)
1) Pyruvate => (R)-2-Methylmalate. Reaction R07399. No gene is listed for this step.
2) (R)-2-Methylmalate <=> 2-Methylmaleate. (R)-2-Methylmalate <=> 2-Methylmaleate + H2O (R03896, EC 4.2.1.35). Catalysed by 3-isopropylmalate/(R)-2-methylmalate dehydratase large subunit: leuC (BMD_4681); 3-isopropylmalate/(R)-2-methylmalate dehydratase small subunit: leuD (BMD_4680).
3) 2-Methylmaleate <=> D-erythro-3-Methylmalate. 2-Methylmaleate + H2O <=> D-erythro-3-Methylmalate (R03898, EC 4.2.1.35). Catalysed by 3-isopropylmalate/(R)-2-methylmalate dehydratase large subunit: leuC; 3-isopropylmalate/(R)-2-methylmalate dehydratase small subunit: leuD.
4) D-erythro-3-Methylmalate <=> 2-Oxobutanoate. 2-Oxobutanoate + CO2 + NADH + H+ <=> D-erythro-3-Methylmalate + NAD+ (R00994, EC 1.1.1.85). Catalysed by 3-isopropylmalate dehydrogenase: BMD_1601, leuB (BMD_4682).

## Further reactions
- Pyruvate => Parapyruvate. Parapyruvate <=> 2 Pyruvate (R00008, EC 4.1.3.17). Catalysed by 4-hydroxy-4-methyl-2-oxoglutarate aldolase: BMD_2248, BMD_3681.
- Pyruvate => (S)-2-Acetolactate. (S)-2-Acetolactate + CO2 <=> 2 Pyruvate (R00226, EC 2.2.1.6). Catalysed by acetolactate synthase I/II/III large subunit: alsS (BMD_0790), BMD_0954, BMD_1683, ilvB (BMD_4686); acetolactate synthase I/III small subunit: ilvH (BMD_4685).
- (S)-2-Acetolactate => (R)-Acetoin. (S)-2-Acetolactate <=> (R)-Acetoin + CO2 (R02948, EC 4.1.1.5). Catalysed by acetolactate decarboxylase: alsD (BMD_0789).
- Itaconate <=> Itaconyl-CoA. ATP + Itaconate + CoA <=> ADP + Orthophosphate + Itaconyl-CoA (R02404, EC 6.2.1.5). Catalysed by succinyl-CoA synthetase alpha subunit: sucD (BMD_4191); succinyl-CoA synthetase beta subunit: sucC (BMD_4192).

The pathway described above: C5-Branched dibasic acid metabolism - Priestia megaterium DSM 319
KEGG pathway bmd00660
Class: Metabolism > Carbohydrate metabolism
